M_xanthus_V4_efflux_P_Caulobacter (BondonMickael/M_xanthus-E_coli-Predation): Valine, leucine and isoleucine biosynthesis
Organism: an organism or community that the file does not name
6 reactions and 3 genes.
The model file names no subsystems; reactions are grouped by the subsystem or pathway that their identifiers have in BiGG, VMH, KEGG or MetaCyc, so a group may be only a fragment of its pathway.

1. 3-Isopropylmalate hydro-lyase, EC 4.2.1.33
   3-Isopropylmalate <-> 2-Isopropylmaleate + H2O  (cytosol)
   Genes: MXAN_1282

2. 2-Isopropylmalate hydro-lyase, EC 4.2.1.33
   2-Isopropylmalate <-> 2-Isopropylmaleate + H2O  (cytosol)
   Genes: MXAN_1282

3. 3-Isopropylmalate:NAD+ oxidoreductase, EC 1.1.1.85
   3-Isopropylmalate + NAD <-> 2-isopropyl-3-oxosuccinate + H+ + NADH  (cytosol)
   Genes: MXAN_1283

4. 2-Oxo-4-methyl-3-carboxypentanoate decarboxylation
   4MOP + CO2 <-> 2-isopropyl-3-oxosuccinate + H+  (cytosol)

5. L-Isoleucine:NAD+ oxidoreductase(deaminating), EC 1.4.1.9
   H2O + L-Isoleucine + NAD <-> 3MOP + H+ + NADH + NH3  (cytosol)
   Genes: MXAN_1074

6. (2R,3S)-3-methylmalate:NAD+ oxidoreductase [c], EC 1.1.1.85
   2-Oxobutyrate + CO2 + NADH <-> D-erythro-3-Methylmalate + NAD  (cytosol)
   Genes: MXAN_1283

Genes: MXAN_1282, MXAN_1283, MXAN_1074